One subsystem of BiGGr 1038927_40, a genome-scale metabolic model of Escherichia coli O104:H4 (genome 1038927.40): 268 reactions and 8 genes (part 1 of 2).
The model file names no subsystems; reactions are grouped by the subsystem or pathway that their identifiers have in BiGG, VMH, KEGG or MetaCyc, so a group may be only a fragment of its pathway.

reaction | equation | compartment | EC | gene rule | PMID
meso-2,6-Diaminoheptanedioate transport via diffusion (extracellular to periplasm) | meso-2,6-diaminopimelic acid dizwitterion [extracellular space] <=> meso-2,6-diaminopimelic acid dizwitterion [periplasm] | several | - | IBJIGOLK_04115 or IBJIGOLK_04838 or IBJIGOLK_00360 or IBJIGOLK_01392 | -
3-hydroxycinnamic acid transport via diffusion (extracellular to periplasm) | trans-3-coumarate [extracellular space] <=> trans-3-coumarate [periplasm] | several | - | IBJIGOLK_04115 or IBJIGOLK_04838 or IBJIGOLK_00360 or IBJIGOLK_01392 | -
3-(3-hydroxyphenyl)propionate transport via diffusion (extracellular to periplasm) | 3-(3-hydroxyphenyl)propanoate [extracellular space] <=> 3-(3-hydroxyphenyl)propanoate [periplasm] | several | - | IBJIGOLK_04838 or IBJIGOLK_00360 or IBJIGOLK_01392 or IBJIGOLK_04115 | -
Acetate transport via diffusion (extracellular to periplasm) | acetate [extracellular space] <=> acetate [periplasm] | several | - | IBJIGOLK_04115 or IBJIGOLK_04838 or IBJIGOLK_00360 or IBJIGOLK_01392 | -
acetaldehyde transport via diffusion (extracellular to periplasm) | acetaldehyde [extracellular space] <=> acetaldehyde [periplasm] | several | - | IBJIGOLK_04115 or IBJIGOLK_04838 or IBJIGOLK_00360 or IBJIGOLK_01392 | -
N-acetyl-D-mannosamine transport via diffusion (extracellular to periplasm) | N-acetyl-D-mannosamine [extracellular space] <=> N-acetyl-D-mannosamine [periplasm] | several | - | IBJIGOLK_01392 or IBJIGOLK_04115 or IBJIGOLK_04838 or IBJIGOLK_00360 | -
L-glutamate transport via diffusion (extracellular to periplasm) | L-glutamate(1-) [extracellular space] <=> L-glutamate(1-) [periplasm] | several | - | IBJIGOLK_04115 or IBJIGOLK_04838 or IBJIGOLK_00360 or IBJIGOLK_01392 | -
Glycine transport via diffusion (extracellular to periplasm) | glycine [extracellular space] <=> glycine [periplasm] | several | - | IBJIGOLK_04115 or IBJIGOLK_04838 or IBJIGOLK_00360 or IBJIGOLK_01392 | -
Glyceraldehyde transport via diffusion (extracellular to periplasm) | D-glyceraldehyde [extracellular space] <=> D-glyceraldehyde [periplasm] | several | - | IBJIGOLK_04115 or IBJIGOLK_04838 or IBJIGOLK_00360 or IBJIGOLK_01392 | -
Glycine betaine transport via diffusion (extracellular to periplasm) | glycine betaine [extracellular space] <=> glycine betaine [periplasm] | several | - | IBJIGOLK_04115 or IBJIGOLK_04838 or IBJIGOLK_00360 or IBJIGOLK_01392 | -
glycerol transport via diffusion (extracellular to periplasm) | glycerol [extracellular space] <=> glycerol [periplasm] | several | - | IBJIGOLK_04115 or IBJIGOLK_04838 or IBJIGOLK_00360 or IBJIGOLK_01392 | -
Glycerol-3-phosphate transport via diffusion (extracellular to periplasm) | sn-glycerol 3-phosphate(2-) [extracellular space] <=> sn-glycerol 3-phosphate(2-) [periplasm] | several | - | IBJIGOLK_04115 or IBJIGOLK_04838 or IBJIGOLK_00360 or IBJIGOLK_01392 | -
glycolate transport via diffusion (extracellular to periplasm) | glycolate [extracellular space] <=> glycolate [periplasm] | several | - | IBJIGOLK_04115 or IBJIGOLK_04838 or IBJIGOLK_00360 or IBJIGOLK_01392 | -
GTP transport via diffusion (extracellular to periplasm) | GTP(4-) [extracellular space] <=> GTP(4-) [periplasm] | several | - | IBJIGOLK_00360 or IBJIGOLK_01392 or IBJIGOLK_04115 or IBJIGOLK_04838 | -
proton transport via diffusion (extracellular to periplasm) | hydron [extracellular space] <=> hydron [periplasm] | several | - | IBJIGOLK_04115 or IBJIGOLK_04838 or IBJIGOLK_00360 or IBJIGOLK_01392 | -
hydrogen transport via diffusion (extracellular to periplasm) | dihydrogen [extracellular space] <=> dihydrogen [periplasm] | several | - | IBJIGOLK_04115 or IBJIGOLK_04838 or IBJIGOLK_00360 or IBJIGOLK_01392 | -
H2O transport via diffusion (extracellular to periplasm) | H2O [extracellular space] <=> H2O [periplasm] | several | - | IBJIGOLK_00332 or IBJIGOLK_04866 or IBJIGOLK_01392 or IBJIGOLK_04115 or IBJIGOLK_00360 or IBJIGOLK_04838 | -
1,5-Diaminopentane transport via diffusion (extracellular to periplasm) | cadaverine(2+) [extracellular space] <=> cadaverine(2+) [periplasm] | several | - | IBJIGOLK_04115 or IBJIGOLK_04838 or IBJIGOLK_00360 or IBJIGOLK_01392 | -
(S)-Propane-1,2-diol transport via diffusion (extracellular to periplasm) | (S)-propane-1,2-diol [extracellular space] <=> (S)-propane-1,2-diol [periplasm] | several | - | IBJIGOLK_04115 or IBJIGOLK_04838 or IBJIGOLK_00360 or IBJIGOLK_01392 | -
2-dehydro-3-deoxy-D-gluconate transport via diffusion (extracellular to periplasm) | 2-dehydro-3-deoxy-D-gluconate [extracellular space] <=> 2-dehydro-3-deoxy-D-gluconate [periplasm] | several | - | IBJIGOLK_04115 or IBJIGOLK_04838 or IBJIGOLK_00360 or IBJIGOLK_01392 | -
D-galacturonate transport via diffusion (extracellular to periplasm) | aldehydo-D-galacturonate [extracellular space] <=> aldehydo-D-galacturonate [periplasm] | several | - | IBJIGOLK_04115 or IBJIGOLK_04838 or IBJIGOLK_00360 or IBJIGOLK_01392 | -
D-galactose transport via diffusion (extracellular to periplasm) | alpha-D-galactose [extracellular space] <=> alpha-D-galactose [periplasm] | several | - | IBJIGOLK_04115 or IBJIGOLK_04838 or IBJIGOLK_00360 or IBJIGOLK_01392 | -
D-galactarte transport via diffusion (extracellular to periplasm) | galactarate(2-) [extracellular space] <=> galactarate(2-) [periplasm] | several | - | IBJIGOLK_04115 or IBJIGOLK_04838 or IBJIGOLK_00360 or IBJIGOLK_01392 | -
D-galactonate transport via diffusion (extracellular to periplasm) | D-galactonate [extracellular space] <=> D-galactonate [periplasm] | several | - | IBJIGOLK_04115 or IBJIGOLK_04838 or IBJIGOLK_00360 or IBJIGOLK_01392 | -
Galactitol transport via diffusion (extracellular to periplasm) | galactitol [extracellular space] <=> galactitol [periplasm] | several | - | IBJIGOLK_04115 or IBJIGOLK_04838 or IBJIGOLK_00360 or IBJIGOLK_01392 | -
D-glucosamine transport via diffusion (extracellular to periplasm) | 2-ammonio-2-deoxy-D-glucopyranose [extracellular space] <=> 2-ammonio-2-deoxy-D-glucopyranose [periplasm] | several | - | IBJIGOLK_04115 or IBJIGOLK_04838 or IBJIGOLK_00360 or IBJIGOLK_01392 | -
gamma-butyrobetaine transport via diffusion (extracellular to periplasm) | 4-(trimethylammonio)butanoate [extracellular space] <=> 4-(trimethylammonio)butanoate [periplasm] | several | - | IBJIGOLK_04115 or IBJIGOLK_04838 or IBJIGOLK_00360 or IBJIGOLK_01392 | -
Indole transport via diffusion (extracellular to periplasm) | 3H-indole [extracellular space] <=> 3H-indole [periplasm] | several | - | IBJIGOLK_04115 or IBJIGOLK_04838 or IBJIGOLK_00360 or IBJIGOLK_01392 | -
L-lactate transport via diffusion (extracellular to periplasm) | (S)-lactate [extracellular space] <=> (S)-lactate [periplasm] | several | - | IBJIGOLK_04838 or IBJIGOLK_00360 or IBJIGOLK_01392 or IBJIGOLK_04115 | -
L-histidine transport via diffusion (extracellular to periplasm) | L-histidine zwitterion [extracellular space] <=> L-histidine zwitterion [periplasm] | several | - | IBJIGOLK_04115 or IBJIGOLK_04838 or IBJIGOLK_00360 or IBJIGOLK_01392 | -
Hexanoate transport via diffusion (extracellular to periplasm) | hexanoate [extracellular space] <=> hexanoate [periplasm] | several | - | IBJIGOLK_04115 or IBJIGOLK_04838 or IBJIGOLK_00360 or IBJIGOLK_01392 | -
Hypoxanthine transport via diffusion (extracellular to periplasm) | hypoxanthine [extracellular space] <=> hypoxanthine [periplasm] | several | - | IBJIGOLK_01392 or IBJIGOLK_04115 or IBJIGOLK_04838 or IBJIGOLK_00360 | -
L-idonate transport via diffusion (extracellular to periplasm) | L-idonate [extracellular space] <=> L-idonate [periplasm] | several | - | IBJIGOLK_04115 or IBJIGOLK_04838 or IBJIGOLK_00360 or IBJIGOLK_01392 | -
L-isoleucine transport via diffusion (extracellular to periplasm) | L-isoleucine zwitterion [extracellular space] <=> L-isoleucine zwitterion [periplasm] | several | - | IBJIGOLK_04115 or IBJIGOLK_04838 or IBJIGOLK_00360 or IBJIGOLK_01392 | -
inositol transport via diffusion (extracellular to periplasm) | myo-inositol [extracellular space] <=> myo-inositol [periplasm] | several | - | IBJIGOLK_04115 or IBJIGOLK_04838 or IBJIGOLK_00360 or IBJIGOLK_01392 | -
potassium transport via diffusion (extracellular to periplasm) | potassium(1+) [extracellular space] <=> potassium(1+) [periplasm] | several | - | IBJIGOLK_04115 or IBJIGOLK_04838 or IBJIGOLK_00360 or IBJIGOLK_01392 | -
D-glucarate transport via diffusion (extracellular to periplasm) | D-glucarate(2-) [extracellular space] <=> D-glucarate(2-) [periplasm] | several | - | IBJIGOLK_04115 or IBJIGOLK_04838 or IBJIGOLK_00360 or IBJIGOLK_01392 | -
D-gluconate transport via diffusion (extracellular to periplasm) | D-gluconate [extracellular space] <=> D-gluconate [periplasm] | several | - | IBJIGOLK_04115 or IBJIGOLK_04838 or IBJIGOLK_00360 or IBJIGOLK_01392 | -
D-glucuronat transport via diffusion (extracellular to periplasm) | D-glucopyranuronate [extracellular space] <=> D-glucopyranuronate [periplasm] | several | - | IBJIGOLK_04115 or IBJIGOLK_04838 or IBJIGOLK_00360 or IBJIGOLK_01392 | -
L-glutamine transport via diffusion (extracellular to periplasm) | L-glutamine [extracellular space] <=> L-glutamine [periplasm] | several | - | IBJIGOLK_04838 or IBJIGOLK_00360 or IBJIGOLK_01392 or IBJIGOLK_04115 | -
oxygen transport via diffusion (extracellular to periplasm) | dioxygen [extracellular space] <=> dioxygen [periplasm] | several | - | IBJIGOLK_04115 or IBJIGOLK_04838 or IBJIGOLK_00360 or IBJIGOLK_01392 | -
Octanoate transport via diffusion (extracellular to periplasm) | octanoate [extracellular space] <=> octanoate [periplasm] | several | - | IBJIGOLK_04115 or IBJIGOLK_04838 or IBJIGOLK_00360 or IBJIGOLK_01392 | -
D-lactate transport via diffusion (extracellular to periplasm) | (R)-lactate [extracellular space] <=> (R)-lactate [periplasm] | several | - | IBJIGOLK_04115 or IBJIGOLK_04838 or IBJIGOLK_00360 or IBJIGOLK_01392 | -
ornithine transport via diffusion (extracellular to periplasm) | L-ornithinium(1+) [extracellular space] <=> L-ornithinium(1+) [periplasm] | several | - | IBJIGOLK_04115 or IBJIGOLK_04838 or IBJIGOLK_00360 or IBJIGOLK_01392 | -
fructoselysine transporter via diffusion (extracellular) | fructosyllysine(1+) [extracellular space] <=> fructosyllysine(1+) [periplasm] | several | - | IBJIGOLK_04115 or IBJIGOLK_04838 or IBJIGOLK_00360 or IBJIGOLK_01392 | -
glucose transport via diffusion (extracellular to periplasm) | D-glucopyranose [extracellular space] => D-glucopyranose [periplasm] | several | - | IBJIGOLK_03424 | -
L-aspartate transport via diffusion (extracellular to periplasm) | L-aspartate(1-) [extracellular space] <=> L-aspartate(1-) [periplasm] | several | - | IBJIGOLK_04115 or IBJIGOLK_04838 or IBJIGOLK_00360 or IBJIGOLK_01392 | -
L-phenylalanine transport via diffusion (extracellular to periplasm) | L-phenylalanine zwitterion [extracellular space] <=> L-phenylalanine zwitterion [periplasm] | several | - | IBJIGOLK_04115 or IBJIGOLK_04838 or IBJIGOLK_00360 or IBJIGOLK_01392 | -
phosphate transport via diffusion (extracellular to periplasm) | phosphate [extracellular space] <=> phosphate [periplasm] | several | - | IBJIGOLK_04115 or IBJIGOLK_04838 or IBJIGOLK_00360 or IBJIGOLK_01392 | -
L-rhamnose transport via diffusion (extracellular to periplasm) | L-rhamnopyranose [extracellular space] <=> L-rhamnopyranose [periplasm] | several | - | IBJIGOLK_04115 or IBJIGOLK_01392 or IBJIGOLK_04838 or IBJIGOLK_00360 | -
Lactose transport via diffusion (extracellular to periplasm) | lactose [extracellular space] <=> lactose [periplasm] | several | - | IBJIGOLK_04115 or IBJIGOLK_04838 or IBJIGOLK_00360 or IBJIGOLK_01392 | -
L-leucine transport via diffusion (extracellular to periplasm) | L-leucine zwitterion [extracellular space] <=> L-leucine zwitterion [periplasm] | several | - | IBJIGOLK_04115 or IBJIGOLK_04838 or IBJIGOLK_00360 or IBJIGOLK_01392 | -
L-lysine transport via diffusion (extracellular to periplasm) | L-lysinium(1+) [extracellular space] <=> L-lysinium(1+) [periplasm] | several | - | IBJIGOLK_04115 or IBJIGOLK_04838 or IBJIGOLK_00360 or IBJIGOLK_01392 | -
L-Lyxose transport via diffusion (extracellular to periplasm) | L-lyxopyranose [extracellular space] <=> L-lyxopyranose [periplasm] | several | - | IBJIGOLK_04115 or IBJIGOLK_04838 or IBJIGOLK_00360 or IBJIGOLK_01392 | -
D-mannose transport via diffusion (extracellular to periplasm) | D-mannopyranose [extracellular space] <=> D-mannopyranose [periplasm] | several | - | IBJIGOLK_04115 or IBJIGOLK_04838 or IBJIGOLK_00360 or IBJIGOLK_01392 | -
Mannose 6-phosphate transport via diffusion (extracellular to periplasm) | alpha-D-mannose 6-phosphate(2-) [extracellular space] <=> alpha-D-mannose 6-phosphate(2-) [periplasm] | several | - | IBJIGOLK_01392 or IBJIGOLK_04115 or IBJIGOLK_04838 or IBJIGOLK_00360 | -
melibiose transport via diffusion (extracellular to periplasm) | melibiose [extracellular space] <=> melibiose [periplasm] | several | - | IBJIGOLK_04115 or IBJIGOLK_04838 or IBJIGOLK_00360 or IBJIGOLK_01392 | -
Dimethyl sulfoxide transport via diffusion (extracellular to periplasm) | dimethyl sulfoxide [extracellular space] <=> dimethyl sulfoxide [periplasm] | several | - | IBJIGOLK_04115 or IBJIGOLK_04838 or IBJIGOLK_00360 or IBJIGOLK_01392 | -
D-fructose transport via diffusion (extracellular to periplasm) | beta-D-fructofuranose [extracellular space] <=> beta-D-fructofuranose [periplasm] | several | - | IBJIGOLK_04115 or IBJIGOLK_04838 or IBJIGOLK_00360 or IBJIGOLK_01392 | -
L-fucose transport via diffusion (extracellular to periplasm) | alpha-L-fucose [extracellular space] <=> alpha-L-fucose [periplasm] | several | - | IBJIGOLK_04115 or IBJIGOLK_04838 or IBJIGOLK_00360 or IBJIGOLK_01392 | -
Fumarate transport via diffusion (extracellular to periplasm) | fumarate(2-) [extracellular space] <=> fumarate(2-) [periplasm] | several | - | IBJIGOLK_04115 or IBJIGOLK_04838 or IBJIGOLK_00360 or IBJIGOLK_01392 | -
iron (II) transport via diffusion (extracellular to periplasm) | iron(2+) [extracellular space] <=> iron(2+) [periplasm] | several | - | IBJIGOLK_00360 or IBJIGOLK_01392 or IBJIGOLK_04115 or IBJIGOLK_04838 | -
NMN transport via diffusion (extracellular to periplasm) | NMN(-) [extracellular space] <=> NMN(-) [periplasm] | several | - | IBJIGOLK_04115 or IBJIGOLK_04838 or IBJIGOLK_00360 or IBJIGOLK_01392 | -
nitrite transport via diffusion (extracellular to periplasm) | nitrite [extracellular space] <=> nitrite [periplasm] | several | - | IBJIGOLK_04115 or IBJIGOLK_04838 or IBJIGOLK_00360 or IBJIGOLK_01392 | -
23cAMP transport via diffusion (extracellular to periplasm) | 2',3'-cyclic AMP(1-) [extracellular space] <=> 2',3'-cyclic AMP(1-) [periplasm] | several | - | IBJIGOLK_04115 or IBJIGOLK_04838 or IBJIGOLK_00360 or IBJIGOLK_01392 | -
23cCMP transport via diffusion (extracellular to periplasm) | 2',3'-cyclic CMP(1-) [extracellular space] <=> 2',3'-cyclic CMP(1-) [periplasm] | several | - | IBJIGOLK_04115 or IBJIGOLK_04838 or IBJIGOLK_00360 or IBJIGOLK_01392 | -
23cUMP transport via diffusion (extracellular to periplasm) | 2',3'-cyclic UMP(1-) [extracellular space] <=> 2',3'-cyclic UMP(1-) [periplasm] | several | - | IBJIGOLK_04115 or IBJIGOLK_04838 or IBJIGOLK_00360 or IBJIGOLK_01392 | -
23cGMP transport via diffusion (extracellular to periplasm) | 2',3'-cyclic GMP(1-) [extracellular space] <=> 2',3'-cyclic GMP(1-) [periplasm] | several | - | IBJIGOLK_04115 or IBJIGOLK_04838 or IBJIGOLK_00360 or IBJIGOLK_01392 | -
3AMP transport via diffusion (extracellular to periplasm) | 3'-AMP(2-) [extracellular space] <=> 3'-AMP(2-) [periplasm] | several | - | IBJIGOLK_04115 or IBJIGOLK_04838 or IBJIGOLK_00360 or IBJIGOLK_01392 | -
3CMP transport via diffusion (extracellular to periplasm) | 3'-CMP(2-) [extracellular space] <=> 3'-CMP(2-) [periplasm] | several | - | IBJIGOLK_04115 or IBJIGOLK_04838 or IBJIGOLK_00360 or IBJIGOLK_01392 | -
GDP transport via diffusion (extracellular to periplasm) | GDP(3-) [extracellular space] <=> GDP(3-) [periplasm] | several | - | IBJIGOLK_04838 or IBJIGOLK_00360 or IBJIGOLK_01392 or IBJIGOLK_04115 | -
Trimethylamine transport via diffusion (extracellular to periplasm) | trimethylammonium [extracellular space] <=> trimethylammonium [periplasm] | several | - | IBJIGOLK_04115 or IBJIGOLK_04838 or IBJIGOLK_00360 or IBJIGOLK_01392 | -
Trimethylamine N-oxide transport via diffusion (extracellular to periplasm) | trimethylamine N-oxide [extracellular space] <=> trimethylamine N-oxide [periplasm] | several | - | IBJIGOLK_04115 or IBJIGOLK_04838 or IBJIGOLK_00360 or IBJIGOLK_01392 | -
trehalose transport via diffusion (extracellular to periplasm) | alpha,alpha-trehalose [extracellular space] <=> alpha,alpha-trehalose [periplasm] | several | - | IBJIGOLK_04115 or IBJIGOLK_04838 or IBJIGOLK_00360 or IBJIGOLK_01392 | -
L-tryptophan transport via diffusion (extracellular to periplasm) | L-tryptophan zwitterion [extracellular space] <=> L-tryptophan zwitterion [periplasm] | several | - | IBJIGOLK_04115 or IBJIGOLK_04838 or IBJIGOLK_00360 or IBJIGOLK_01392 | -
Pantothenate transport via diffusion (extracellular to periplasm) | (R)-pantothenate [extracellular space] <=> (R)-pantothenate [periplasm] | several | - | IBJIGOLK_04115 or IBJIGOLK_04838 or IBJIGOLK_00360 or IBJIGOLK_01392 | -
L-tyrosine transport via diffusion (extracellular to periplasm) | L-tyrosine [extracellular space] <=> L-tyrosine [periplasm] | several | - | IBJIGOLK_04115 or IBJIGOLK_04838 or IBJIGOLK_00360 or IBJIGOLK_01392 | -
uracil transport via diffusion (extracellular to periplasm) | uracil [extracellular space] <=> uracil [periplasm] | several | - | IBJIGOLK_04115 or IBJIGOLK_04838 or IBJIGOLK_00360 or IBJIGOLK_01392 | -
Urea transport via diffusion (extracellular to periplasm) | carbamimidic acid [extracellular space] <=> carbamimidic acid [periplasm] | several | - | IBJIGOLK_04115 or IBJIGOLK_04838 or IBJIGOLK_00360 or IBJIGOLK_01392 | -
ethanesulfonate transport via diffusion (extracellular to periplasm) | ethanesulfonate [extracellular space] <=> ethanesulfonate [periplasm] | several | - | IBJIGOLK_04115 or IBJIGOLK_04838 or IBJIGOLK_00360 or IBJIGOLK_01392 | -
butanesulfonate transport via diffusion (extracellular to periplasm) | butane-1-sulfonate [extracellular space] <=> butane-1-sulfonate [periplasm] | several | - | IBJIGOLK_04115 or IBJIGOLK_04838 or IBJIGOLK_00360 or IBJIGOLK_01392 | -
lipoate transport via diffusion (extracellular to periplasm) | (R)-lipoic acid [extracellular space] <=> (R)-lipoic acid [periplasm] | several | - | IBJIGOLK_00360 or IBJIGOLK_01392 or IBJIGOLK_04838 or IBJIGOLK_04115 | -
L-valine transport via diffusion (extracellular to periplasm) | L-valine zwitterion [extracellular space] <=> L-valine zwitterion [periplasm] | several | - | IBJIGOLK_04115 or IBJIGOLK_04838 or IBJIGOLK_00360 or IBJIGOLK_01392 | -
xanthine transport via diffusion (extracellular to periplasm) | 7H-xanthine [extracellular space] <=> 7H-xanthine [periplasm] | several | - | IBJIGOLK_04115 or IBJIGOLK_04838 or IBJIGOLK_00360 or IBJIGOLK_01392 | -
D-xylose transport via diffusion (extracellular to periplasm) | D-xylopyranose [extracellular space] <=> D-xylopyranose [periplasm] | several | - | IBJIGOLK_04115 or IBJIGOLK_04838 or IBJIGOLK_00360 or IBJIGOLK_01392 | -
3-phenylpropionate transport via diffusion (extracellular to periplasm) | 3-phenylpropionate [extracellular space] <=> 3-phenylpropionate [periplasm] | several | - | IBJIGOLK_04115 or IBJIGOLK_04838 or IBJIGOLK_00360 or IBJIGOLK_01392 | -
4-aminobutyrate transport via diffusion (extracellular to periplasm) | gamma-aminobutyric acid [extracellular space] <=> gamma-aminobutyric acid [periplasm] | several | - | IBJIGOLK_04115 or IBJIGOLK_04838 or IBJIGOLK_00360 or IBJIGOLK_01392 | -
Phosphonate transport via diffusion (extracellular to periplasm) | hydrogenphosphite [extracellular space] <=> hydrogenphosphite [periplasm] | several | - | IBJIGOLK_04115 or IBJIGOLK_04838 or IBJIGOLK_00360 or IBJIGOLK_01392 | -
beta D-galactose transport via diffusion (extracellular to periplasm) | beta-D-galactose [extracellular space] <=> beta-D-galactose [periplasm] | several | - | IBJIGOLK_01392 or IBJIGOLK_04115 or IBJIGOLK_04838 or IBJIGOLK_00360 | -
putrescine transport via diffusion (extracellular to periplasm) | 1,4-butanediammonium [extracellular space] <=> 1,4-butanediammonium [periplasm] | several | - | IBJIGOLK_04115 or IBJIGOLK_04838 or IBJIGOLK_00360 or IBJIGOLK_01392 | -
pyruvate transport via diffusion (extracellular to periplasm) | pyruvate [extracellular space] <=> pyruvate [periplasm] | several | - | IBJIGOLK_04115 or IBJIGOLK_04838 or IBJIGOLK_00360 or IBJIGOLK_01392 | -
sulfoaceate transport via diffusion (extracellular to periplasm) | sulfonatoacetate [extracellular space] <=> sulfonatoacetate [periplasm] | several | - | IBJIGOLK_00360 or IBJIGOLK_01392 or IBJIGOLK_04115 or IBJIGOLK_04838 | -
D-serine transport via diffusion (extracellular to periplasm) | D-serine [extracellular space] <=> D-serine [periplasm] | several | - | IBJIGOLK_04115 or IBJIGOLK_04838 or IBJIGOLK_00360 or IBJIGOLK_01392 | -
L-serine transport via diffusion (extracellular to periplasm) | L-serine [extracellular space] <=> L-serine [periplasm] | several | - | IBJIGOLK_04115 or IBJIGOLK_04838 or IBJIGOLK_00360 or IBJIGOLK_01392 | -
nitric oxide transport via diffusion (extracellular to periplasm) | nitric oxide [extracellular space] <=> nitric oxide [periplasm] | several | - | IBJIGOLK_04115 or IBJIGOLK_04838 or IBJIGOLK_00360 or IBJIGOLK_01392 | -
nitrious oxide transport via diffusion (extracellular to periplasm) | dinitrogen oxide [extracellular space] <=> dinitrogen oxide [periplasm] | several | - | IBJIGOLK_04115 or IBJIGOLK_04838 or IBJIGOLK_00360 or IBJIGOLK_01392 | -
phenethylamine transport via diffusion (extracellular to periplasm) | 2-phenylethanaminium [extracellular space] <=> 2-phenylethanaminium [periplasm] | several | - | IBJIGOLK_04115 or IBJIGOLK_04838 or IBJIGOLK_00360 or IBJIGOLK_01392 | -
phenethylacetaldehyde transport via diffusion (extracellular to periplasm) | phenylacetaldehyde [extracellular space] <=> phenylacetaldehyde [periplasm] | several | - | IBJIGOLK_04115 or IBJIGOLK_04838 or IBJIGOLK_00360 or IBJIGOLK_01392 | -
N-acetyl-D-galactosamine 1-phosphate transport via diffusion (extracellular to periplasm) | N-acetyl-alpha-D-galactosamine 1-phosphate(2-) [extracellular space] <=> N-acetyl-alpha-D-galactosamine 1-phosphate(2-) [periplasm] | several | - | IBJIGOLK_04115 or IBJIGOLK_04838 or IBJIGOLK_00360 or IBJIGOLK_01392 | -
N-acetyl-D-galactosamine transport via diffusion (extracellular to periplasm) | N-acetyl-alpha-D-galactosamine [extracellular space] <=> N-acetyl-alpha-D-galactosamine [periplasm] | several | - | IBJIGOLK_04115 or IBJIGOLK_04838 or IBJIGOLK_00360 or IBJIGOLK_01392 | -
D-glucuronate 1-phosphate transport via diffusion (extracellular to periplasm) | 1-phosphonato-alpha-D-glucuronate(3-) [extracellular space] <=> 1-phosphonato-alpha-D-glucuronate(3-) [periplasm] | several | - | IBJIGOLK_04115 or IBJIGOLK_04838 or IBJIGOLK_00360 or IBJIGOLK_01392 | -
UDP-D-glucuronate transport via diffusion (extracellular to periplasm) | UDP-alpha-D-glucuronate(3-) [extracellular space] <=> UDP-alpha-D-glucuronate(3-) [periplasm] | several | - | IBJIGOLK_04115 or IBJIGOLK_04838 or IBJIGOLK_00360 or IBJIGOLK_01392 | -
isethionate transport via diffusion (extracellular to periplasm) | isethionate [extracellular space] <=> isethionate [periplasm] | several | - | IBJIGOLK_04115 or IBJIGOLK_04838 or IBJIGOLK_00360 or IBJIGOLK_01392 | -
UDPglucose transport via diffusion (extracellular to periplasm) | UDP-alpha-D-glucose(2-) [extracellular space] <=> UDP-alpha-D-glucose(2-) [periplasm] | several | - | IBJIGOLK_04115 or IBJIGOLK_04838 or IBJIGOLK_00360 or IBJIGOLK_01392 | -
UDPgalactose transport via diffusion (extracellular to periplasm) | UDP-alpha-D-galactose(2-) [extracellular space] <=> UDP-alpha-D-galactose(2-) [periplasm] | several | - | IBJIGOLK_04838 or IBJIGOLK_00360 or IBJIGOLK_01392 or IBJIGOLK_04115 | -
N-acetyl-D-glucosamine 1-phosphate transport via diffusion (extracellular to periplasm) | N-acetyl-alpha-D-glucosamine 1-phosphate(2-) [extracellular space] <=> N-acetyl-alpha-D-glucosamine 1-phosphate(2-) [periplasm] | several | - | IBJIGOLK_04115 or IBJIGOLK_04838 or IBJIGOLK_00360 or IBJIGOLK_01392 | -
UDP-N-acetyl-D-glucosamine transport via diffusion (extracellular to periplasm) | UDP-N-acetyl-alpha-D-glucosamine(2-) [extracellular space] <=> UDP-N-acetyl-alpha-D-glucosamine(2-) [periplasm] | several | - | IBJIGOLK_04115 or IBJIGOLK_04838 or IBJIGOLK_00360 or IBJIGOLK_01392 | -
UDP-N-acetyl-D-galactosamine transport via diffusion (extracellular to periplasm) | UDP-N-acetyl-alpha-D-galactosamine(2-) [extracellular space] <=> UDP-N-acetyl-alpha-D-galactosamine(2-) [periplasm] | several | - | IBJIGOLK_04115 or IBJIGOLK_04838 or IBJIGOLK_00360 or IBJIGOLK_01392 | -
Cyanide transport via diffusion (extracellular to periplasm) | hydrogen cyanide [extracellular space] <=> hydrogen cyanide [periplasm] | several | - | IBJIGOLK_04115 or IBJIGOLK_04838 or IBJIGOLK_00360 or IBJIGOLK_01392 | -
sulfite transport via diffusion (extracellular to periplasm) | sulfite [extracellular space] <=> sulfite [periplasm] | several | - | IBJIGOLK_04115 or IBJIGOLK_04838 or IBJIGOLK_00360 or IBJIGOLK_01392 | -
Thiocyanate transport via diffusion (extracellular to periplasm) | thiocyanate [extracellular space] <=> thiocyanate [periplasm] | several | - | IBJIGOLK_04115 or IBJIGOLK_04838 or IBJIGOLK_00360 or IBJIGOLK_01392 | -
L-methionine S-oxide diffusion (extracellular) | L-methionine (S)-S-oxide [extracellular space] <=> L-methionine (S)-S-oxide [periplasm] | several | - | IBJIGOLK_04115 or IBJIGOLK_04838 or IBJIGOLK_00360 or IBJIGOLK_01392 | -
L-methionine R-oxide diffusion (extracellular) | L-methionine (R)-S-oxide [extracellular space] <=> L-methionine (R)-S-oxide [periplasm] | several | - | IBJIGOLK_04115 or IBJIGOLK_04838 or IBJIGOLK_00360 or IBJIGOLK_01392 | -
3UMP transport via diffusion (extracellular to periplasm) | 3'-UMP(2-) [extracellular space] <=> 3'-UMP(2-) [periplasm] | several | - | IBJIGOLK_04115 or IBJIGOLK_04838 or IBJIGOLK_00360 or IBJIGOLK_01392 | -
methanesulfonate transport via diffusion (extracellular to periplasm) | methanesulfonate [extracellular space] <=> methanesulfonate [periplasm] | several | - | IBJIGOLK_04115 or IBJIGOLK_04838 or IBJIGOLK_00360 or IBJIGOLK_01392 | -
3GMP transport via diffusion (extracellular to periplasm) | guanosine 3'-monophosphate(2-) [extracellular space] <=> guanosine 3'-monophosphate(2-) [periplasm] | several | - | IBJIGOLK_04115 or IBJIGOLK_04838 or IBJIGOLK_00360 or IBJIGOLK_01392 | -
sulfate transport via diffusion (extracellular to periplasm) | sulfate [extracellular space] <=> sulfate [periplasm] | several | - | IBJIGOLK_04115 or IBJIGOLK_04838 or IBJIGOLK_00360 or IBJIGOLK_01392 | -
dopamine transport via diffusion (extracellular to periplasm) | dopaminium(1+) [extracellular space] <=> dopaminium(1+) [periplasm] | several | - | IBJIGOLK_04115 or IBJIGOLK_04838 or IBJIGOLK_00360 or IBJIGOLK_01392 | -
4-hydroxyphenylacetaldehyde transport via diffusion (extracellular to periplasm) | (4-hydroxyphenyl)acetaldehyde [extracellular space] <=> (4-hydroxyphenyl)acetaldehyde [periplasm] | several | - | IBJIGOLK_04115 or IBJIGOLK_04838 or IBJIGOLK_00360 or IBJIGOLK_01392 | -
spermidine transport via diffusion (extracellular to periplasm) | spermidine(3+) [extracellular space] <=> spermidine(3+) [periplasm] | several | - | IBJIGOLK_01392 or IBJIGOLK_04115 or IBJIGOLK_04838 or IBJIGOLK_00360 | -
ethanolamine transport via diffusion (extracellular) | ethanolaminium(1+) [extracellular space] <=> ethanolaminium(1+) [periplasm] | several | - | IBJIGOLK_04115 or IBJIGOLK_04838 or IBJIGOLK_00360 or IBJIGOLK_01392 | -
glycerophosphserine transport via diffusion (extracellular to periplasm) | sn-glycero-3-phosphoserine(1-) [extracellular space] <=> sn-glycero-3-phosphoserine(1-) [periplasm] | several | - | IBJIGOLK_04115 or IBJIGOLK_04838 or IBJIGOLK_00360 or IBJIGOLK_01392 | -
succinate transport via diffusion (extracellular to periplasm) | succinate(2-) [extracellular space] <=> succinate(2-) [periplasm] | several | - | IBJIGOLK_04115 or IBJIGOLK_04838 or IBJIGOLK_00360 or IBJIGOLK_01392 | -
sucrose transport transport via diffusion (extracellular to periplasm) | sucrose [extracellular space] <=> sucrose [periplasm] | several | - | IBJIGOLK_04115 or IBJIGOLK_04838 or IBJIGOLK_00360 or IBJIGOLK_01392 | -
Glycerol-2-phosphate transport via diffusion (extracellular to periplasm) | glycerol 2-phosphate(2-) [extracellular space] <=> glycerol 2-phosphate(2-) [periplasm] | several | - | IBJIGOLK_04115 or IBJIGOLK_04838 or IBJIGOLK_00360 or IBJIGOLK_01392 | -
phospho-L-serine transport via diffusion (extracellular to periplasm) | O-phosphonato-L-serine(2-) [extracellular space] <=> O-phosphonato-L-serine(2-) [periplasm] | several | - | IBJIGOLK_04115 or IBJIGOLK_04838 or IBJIGOLK_00360 or IBJIGOLK_01392 | -
Tartrate transport via diffusion (extracellular to periplasm) | L-tartrate(2-) [extracellular space] <=> L-tartrate(2-) [periplasm] | several | - | IBJIGOLK_04115 or IBJIGOLK_04838 or IBJIGOLK_00360 or IBJIGOLK_01392 | -
Ribose 5-phosphate transport via diffusion (extracellular to periplasm) | D-ribofuranose 5-phosphate(2-) [extracellular space] <=> D-ribofuranose 5-phosphate(2-) [periplasm] | several | - | IBJIGOLK_04115 or IBJIGOLK_04838 or IBJIGOLK_00360 or IBJIGOLK_01392 | -
phospho-L-threonine transport via diffusion (extracellular to periplasm) | O-phosphonato-L-threonine(2-) [extracellular space] <=> O-phosphonato-L-threonine(2-) [periplasm] | several | - | IBJIGOLK_04115 or IBJIGOLK_04838 or IBJIGOLK_00360 or IBJIGOLK_01392 | -
phopho-L-tyrosine transport via diffusion (extracellular to periplasm) | O(4)-phosphonatotyrosine(2-) [extracellular space] <=> O(4)-phosphonatotyrosine(2-) [periplasm] | several | - | IBJIGOLK_04115 or IBJIGOLK_04838 or IBJIGOLK_00360 or IBJIGOLK_01392 | -
taurine transport via diffusion (extracellular to periplasm) | taurine [extracellular space] <=> taurine [periplasm] | several | - | IBJIGOLK_04115 or IBJIGOLK_04838 or IBJIGOLK_00360 or IBJIGOLK_01392 | -
L-threonine transport via diffusion (extracellular to periplasm) | L-threonine zwitterion [extracellular space] <=> L-threonine zwitterion [periplasm] | several | - | IBJIGOLK_04115 or IBJIGOLK_04838 or IBJIGOLK_00360 or IBJIGOLK_01392 | -
thymidine transport via diffusion (extracellular to periplasm) | thymidine [extracellular space] <=> thymidine [periplasm] | several | - | IBJIGOLK_04115 or IBJIGOLK_04838 or IBJIGOLK_00360 or IBJIGOLK_01392 | -
citrate transport via diffusion (extracellular to periplasm) | citrate(3-) [extracellular space] <=> citrate(3-) [periplasm] | several | - | IBJIGOLK_04115 or IBJIGOLK_04838 or IBJIGOLK_00360 or IBJIGOLK_01392 | -

Subsystem: Transport, Outer Membrane Porin